guanosine ribonucleotides de novo biosynthesis in Pseudomonas putida KT2440
Subsystem of RA7 (SystemsBioinformatics/pub-data), a genome-scale metabolic model of Pseudomonas putida KT2440. It holds 4 reactions and 4 genes.

1. GDP kinase, EC 2.7.4.6
   ATP + GDP → ADP + GTP  (system)
   Genes: PP_0849

2. inosine-5'-monophosphate dehydrogenase;IMP dehydrogenase, EC 1.1.1.205
   IMP + NAD+ + H2O ⇌ NADH + H+ + XMP  (system)
   Genes: PP_1031

3. GMP synthase;xanthosine-5'-phosphate:L-glutamine amido-ligase (AMP-forming), EC 6.3.5.2
   ATP + L-glutamine + H2O + XMP → AMP + L-glutamate + GMP + diphosphate + 2 H+  (system)
   Genes: PP_1032

4. GMP kinase;guanylate kinase, EC 2.7.4.8
   ATP + GMP → ADP + GDP  (system)
   Genes: PP_5296

Genes: PP_0849, PP_1032, PP_5296, PP_1031